One subsystem of EMBL GEMs Anaerococcus tetradius ATCC 35098, a genome-scale metabolic model of Anaerococcus tetradius ATCC 35098: 39 reactions and 5 genes.
The model file names no subsystems; reactions are grouped by the subsystem or pathway that their identifiers have in BiGG, VMH, KEGG or MetaCyc, so a group may be only a fragment of its pathway.

reaction | equation | compartment | EC | gene rule | PMID
Acetyl-CoA C-acyltransferase (decanoyl-CoA) (r) | 3-Oxododecanoyl-CoA + CoA → Acetyl-CoA + Decanoyl-CoA (n-C10:0CoA) | cytosol | 2.3.1.9 | WP_004836927.1 | -
Acetyl-CoA C-acetyltransferase | 2 Acetyl-CoA ⇌ Acetoacetyl-CoA + CoA | cytosol | 2.3.1.9 | WP_004836927.1 | -
3-hydroxyacyl-CoA dehydrogenase (acetoacetyl-CoA) | Acetoacetyl-CoA + H+ + NADH ⇌ (S)-3-Hydroxybutanoyl-CoA + NAD+ | cytosol | 1.1.1.35 | WP_004836926.1 | -
3-hydroxyacyl-CoA dehydratase (3-hydroxybutanoyl-CoA) | (S)-3-Hydroxybutanoyl-CoA ⇌ Crotonoyl-CoA + H2O | cytosol | 4.2.1.55 | WP_004836925.1 | -
Acyl-CoA dehydrogenase (butanoyl-CoA) | Butanoyl-CoA + FAD ⇌ Crotonoyl-CoA + FADH2 | cytosol | 1.3.99.3 | WP_004836922.1 | -
Acetyl-CoA C-acyltransferase (butanoyl-CoA) (r) | Acetyl-CoA + Butanoyl-CoA ⇌ 3-Oxohexanoyl-CoA + CoA | cytosol | 2.3.1.9 | WP_004836927.1 | -
3-hydroxyacyl-CoA dehydrogenase (3-oxohexanoyl-CoA) | 3-Oxohexanoyl-CoA + H+ + NADH ⇌ (S)-3-Hydroxyhexanoyl-CoA + NAD+ | cytosol | 1.1.1.35 | WP_004836926.1 | -
3-hydroxyacyl-CoA dehydratase (3-hydroxyhexanoyl-CoA) | (S)-3-Hydroxyhexanoyl-CoA ⇌ H2O + Trans-Hex-2-enoyl-CoA | cytosol | 4.2.1.74 | WP_004836925.1 | -
Acyl-CoA dehydrogenase (hexanoyl-CoA) | FAD + Hexanoyl-CoA (n-C6:0CoA) ⇌ FADH2 + Trans-Hex-2-enoyl-CoA | cytosol | 1.3.99.3 | WP_004836922.1 | -
Acetyl-CoA C-acyltransferase (hexanoyl-CoA) (r) | Acetyl-CoA + Hexanoyl-CoA (n-C6:0CoA) ⇌ 3-Oxooctanoyl-CoA + CoA | cytosol | 2.3.1.9 | WP_004836927.1 | -
3-hydroxyacyl-CoA dehydrogenase (3-oxooctanoyl-CoA) | 3-Oxooctanoyl-CoA + H+ + NADH ⇌ (S)-3-Hydroxyoctanoyl-CoA + NAD+ | cytosol | 1.1.1.35 | WP_004836926.1 | -
3-hydroxyacyl-CoA dehydratase (3-hydroxyoctanoyl-CoA) | (S)-3-Hydroxyoctanoyl-CoA ⇌ H2O + Trans-Oct-2-enoyl-CoA | cytosol | 4.2.1.74 | WP_004836925.1 | -
Acyl-CoA dehydrogenase (octanoyl-CoA) | FAD + Octanoyl-CoA (n-C8:0CoA) ⇌ FADH2 + Trans-Oct-2-enoyl-CoA | cytosol | 1.3.99.3 | WP_004836922.1 | -
Acetyl-CoA C-acyltransferase (octanoyl-CoA) (r) | Acetyl-CoA + Octanoyl-CoA (n-C8:0CoA) ⇌ 3-Oxodecanoyl-CoA + CoA | cytosol | 2.3.1.9 | WP_004836927.1 | -
3-hydroxyacyl-CoA dehydrogenase (3-oxodecanoyl-CoA) | 3-Oxodecanoyl-CoA + H+ + NADH ⇌ (S)-3-Hydroxydecanoyl-CoA + NAD+ | cytosol | 1.1.1.35 | WP_004836926.1 | -
3-hydroxyacyl-CoA dehydratase (3-hydroxydecanoyl-CoA) | (S)-3-Hydroxydecanoyl-CoA ⇌ Trans-Dec-2-enoyl-CoA + H2O | cytosol | 4.2.1.74 | WP_004836925.1 | -
Acyl-CoA dehydrogenase (decanoyl-CoA) | Decanoyl-CoA (n-C10:0CoA) + FAD ⇌ Trans-Dec-2-enoyl-CoA + FADH2 | cytosol | 1.3.99.3 | WP_004836922.1 | -
Acetyl-CoA C-acyltransferase (dodecanoyl-CoA) (r) | Acetyl-CoA + Dodecanoyl-CoA (n-C12:0CoA) ⇌ 3-Oxotetradecanoyl-CoA + CoA | cytosol | 2.3.1.9 | WP_004836927.1 | -
3-hydroxyacyl-CoA dehydrogenase (3-oxotetradecanoyl-CoA) | 3-Oxotetradecanoyl-CoA + H+ + NADH ⇌ (S)-3-Hydroxytetradecanoyl-CoA + NAD+ | cytosol | 1.1.1.35 | WP_004836926.1 | -
3-hydroxyacyl-CoA dehydratase (3-hydroxytetradecanoyl-CoA) | (S)-3-Hydroxytetradecanoyl-CoA ⇌ H2O + Trans-Tetradec-2-enoyl-CoA | cytosol | 4.2.1.74 | WP_004836925.1 | -
Acyl-CoA dehydrogenase (tetradecanoyl-CoA) | FAD + Tetradecanoyl-CoA (n-C14:0CoA) ⇌ FADH2 + Trans-Tetradec-2-enoyl-CoA | cytosol | 1.3.99.3 | WP_004836922.1 | -
3-cis-2-trans-enoyl-CoA isomerase | Tetradecenoyl-CoA (n-C14:1CoA) ⇌ Trans-Tetradec-2-enoyl-CoA | cytosol | 5.3.3.8 | WP_004836925.1 | -
Acetyl-CoA C-acyltransferase (tetradecanoyl-CoA) (r) | Acetyl-CoA + Tetradecanoyl-CoA (n-C14:0CoA) ⇌ 3-Oxohexadecanoyl-CoA + CoA | cytosol | 2.3.1.9 | WP_004836927.1 | -
3-hydroxyacyl-CoA dehydrogenase (3-oxohexadecanoyl-CoA) | 3-Oxohexadecanoyl-CoA + H+ + NADH ⇌ (S)-3-Hydroxyhexadecanoyl-CoA + NAD+ | cytosol | 1.1.1.35 | WP_004836926.1 | -
3-hydroxyacyl-CoA dehydratase (3-hydroxyhexadecanoyl-CoA) | (S)-3-Hydroxyhexadecanoyl-CoA ⇌ H2O + Trans-Hexadec-2-enoyl-CoA | cytosol | 4.2.1.74 | WP_004836925.1 | -
Acyl-CoA dehydrogenase (hexadecanoyl-CoA) | FAD + Palmitoyl-CoA (n-C16:0CoA) ⇌ FADH2 + Trans-Hexadec-2-enoyl-CoA | cytosol | 1.3.99.3 | WP_004836922.1 | -
3-cis-2-trans-enoyl-CoA isomerase | Hexadecenoyl-CoA (n-C16:1CoA) ⇌ Trans-Hexadec-2-enoyl-CoA | cytosol | 5.3.3.8 | WP_004836925.1 | -
Acetyl-CoA acyltransferase (hexadecanoyl-CoA), (r) | 3-Oxooctadecanoyl-CoA + CoA ⇌ Acetyl-CoA + Palmitoyl-CoA (n-C16:0CoA) | cytosol | - | WP_004836927.1 | -
Acetyl-CoA carboxylase | Acetyl-CoA + ATP + Bicarbonate → ADP + H+ + Malonyl-CoA + Phosphate | cytosol | 6.4.1.2 | - | -
Malonyl-CoA-ACP transacylase | Acyl carrier protein + Malonyl-CoA ⇌ CoA + Malonyl-[acyl-carrier protein] | cytosol | 2.3.1.86 | - | -
Acyl-CoA dehydrogenase (dodecanoyl-CoA) | Dodecanoyl-CoA (n-C12:0CoA) + FAD → Trans-Dodec-2-enoyl-CoA + FADH2 | cytosol | 1.3.99.3 | WP_004836922.1 | -
3-hydroxyacyl-CoA dehydratase (3-hydroxydodecanoyl-CoA) | (S)-3-Hydroxydodecanoyl-CoA ⇌ Trans-Dodec-2-enoyl-CoA + H2O | cytosol | 4.2.1.74 | WP_004836925.1 | -
Acyl-CoA dehydrogenase (octadecanoyl-CoA) | FAD + Stearoyl-CoA (n-C18:0CoA) ⇌ FADH2 + Trans-Octadec-2-enoyl-CoA | cytosol | - | WP_004836922.1 | -
3-cis-2-trans-enoyl-CoA isomerase | Octadecenoyl-CoA (n-C18:1CoA) ⇌ Trans-Octadec-2-enoyl-CoA | cytosol | 5.3.3.8 | WP_004836925.1 | -
3-hydroxyacyl-CoA dehydratase (3-hydroxyoctadecanoyl-CoA) | (S)-3-Hydroxyoctadecanoyl-CoA ⇌ H2O + Trans-Octadec-2-enoyl-CoA | cytosol | 4.2.1.134 | WP_004836925.1 | -
3-hydroxyacyl-CoA dehydrogenase (3-oxododecanoyl-CoA) | 3-Oxododecanoyl-CoA + H+ + NADH ⇌ (S)-3-Hydroxydodecanoyl-CoA + NAD+ | cytosol | 1.1.1.35 | WP_004836926.1 | -
3-hydroxyacyl-CoA dehydrogenase (3-oxooctadecanoyl-CoA), peroxisomal | 3-Oxooctadecanoyl-CoA + H+ + NADH ⇌ (S)-3-Hydroxyoctadecanoyl-CoA + NAD+ | cytosol | 1.1.1.35 | WP_004836926.1 | -
CDP-Diacylglycerol pyrophostatase (Ecoli) | H2O + 0.02 CDPdiacylglycerol (E coli) → CMP + 2 H+ + 0.02 Phosphatidate (E.coli) | cytosol | - | - | -
CDP-Diacylglycerol synthetase (Ecoli) | CTP + H+ + 0.02 Phosphatidate (E.coli) ⇌ Diphosphate + 0.02 CDPdiacylglycerol (E coli) | cytosol | - | WP_004837329.1 | -

Genes: WP_004836927.1, WP_004836922.1, WP_004836925.1, WP_004837329.1, WP_004836926.1

Subsystem: Membrane Lipid Metabolism